One subsystem of Phycisphaera-mikurensis (paromita98/RECONSTRUCTION-OF-GENOME-SCALE-METABOLIC-MODEL), a genome-scale metabolic model of Phycisphaera mikurensis: 3 reactions and 1 gene.

- H2O + UDP-N-acetylglucosamine → UDP + N-Acetyl-D-mannosamine in the cytosol. UDP-N-acetyl-D-glucosamine 2-epimerase (EC 5.1.3.14), encoded by NC_017080_1_2213298_2214422. KEGG R00414; MetaNetX MNXR105025.
- UDP-N-acetylglucosamine ⇌ UDP-N-acetyl-D-mannosamine in the cytosol. UDP-N-acetyl-D-glucosamine 2-epimerase (EC 5.1.3.14), encoded by NC_017080_1_2213298_2214422. MetaNetX MNXR105024.
- H2O + UDP-N-acetyl-D-mannosamine → UDP + N-Acetyl-D-mannosamine in the cytosol. N-acetyl-D-mannosamine N-acetylmannosaminohydrolase (EC 5.1.3.14), encoded by NC_017080_1_2213298_2214422. MetaNetX MNXR107680.

Subsystem: Escherichia coli serotype O:1B/Salmonella enterica serotype O:42 O antigen biosynthesis